filtered-Reactions.tbl (DriesClose/Validation-PaRMMoSaHN): brassinolide biosynthesis II
Organism: an organism or community that the file does not name
8 reactions and 2 genes.

1. 5alpha-pregnane-3,20-dione:NADP+ 5-oxidoreductase (rxn01583_c0), EC 1.3.1.22, 1.3.1.4, 1.3.1.30
   H+ + NADPH + Progesterone → NADP + 5alpha-Pregnane-3,20-dione  (cytosol)
   Genes: MAHDIM_03265
   KEGG R02208; MetaNetX MNXR107374

2. 5alpha-cholestan-3-one:NADP+ delta4-oxidoreductase (rxn01901_c0), EC 1.3.1.22, 1.3.1.4, 1.3.1.30
   H+ + NADPH + Cholestenone → NADP + 5alpha-Cholestan-3-one  (cytosol)
   Genes: MAHDIM_03265
   KEGG R02610; MetaNetX MNXR107614

3. 4,5alpha-dihydrocortisone:NADP+ delta4-oxidoreductase (rxn02069_c0), EC 1.3.1.22, 1.3.1.4, 1.3.1.30
   H+ + NADPH + Cortisone → NADP + 4,5alpha-Dihydrocortisone  (cytosol)
   Genes: MAHDIM_03265
   KEGG R02892; MetaNetX MNXR107805

4. 5alpha-Dihydrodeoxycorticosterone:NADP+ 5-oxidoreductase (rxn14322_c0), EC 1.3.1.22, 1.3.1.4, 1.3.1.30
   H+ + NADPH + DOC → NADP + Allopregnane-21-ol-3,20-dione  (cytosol)
   Genes: MAHDIM_03265
   KEGG R08954; MetaNetX MNXR112444

5. 3beta-hydroxycholanate 3-dehydrogenase (NAD+) forming isoLCA (rxn41954_c0), EC 1.1.1.357
   NAD + Isolithocholate ⇌ H+ + NADH + 3-Oxo-5beta-cholanate  (cytosol)
   Genes: MAHDIM_04720

6. 3beta-hydroxycholanate 3-dehydrogenase (NADP+) forming isoLCA (rxn42689_c0), EC 1.1.1.357
   NADP + Isolithocholate ⇌ H+ + NADPH + 3-Oxo-5beta-cholanate  (cytosol)
   Genes: MAHDIM_04720

7. 3beta-hydroxycholanate 3-dehydrogenase (NAD+) forming isoDCA (rxn42927_c0), EC 1.1.1.357
   NAD + 3beta,12alpha-dihydroxy-5beta-cholan-24-oate ⇌ H+ + NADH + (5beta,12alpha)-12-hydroxy-3-oxocholan-24-oate  (cytosol)
   Genes: MAHDIM_04720

8. 3beta-hydroxycholanate 3-dehydrogenase (NADP+) forming isoDCA (rxn48035_c0), EC 1.1.1.357
   NADP + 3beta,12alpha-dihydroxy-5beta-cholan-24-oate ⇌ H+ + NADPH + (5beta,12alpha)-12-hydroxy-3-oxocholan-24-oate  (cytosol)
   Genes: MAHDIM_04720

Genes: MAHDIM_03265, MAHDIM_04720